Glycine and Serine Metabolism in Limosilactobacillus reuteri
Subsystem of Lreu_100_23 (Lactobacillus_reuteri_MM41A_GEM), a genome-scale metabolic model of Limosilactobacillus reuteri. It holds 6 reactions and 12 genes.
The model file names no subsystems; reactions are grouped by the subsystem or pathway that their identifiers have in BiGG, VMH, KEGG or MetaCyc, so a group may be only a fragment of its pathway.

1. D-serine dehydrogenase (DSERDHr)
   NADP+ + D-Serine <-> 2-Aminomalonate semialdehyde + H+ + NADPH  (cytosol)
   Genes: LREU23DRAFT_RS10950

2. L-serine dehydrogenase (LSERDHr), EC 1.1.1.276
   NADP+ + L-Serine <-> 2-Aminomalonate semialdehyde + H+ + NADPH  (cytosol)
   Genes: LREU23DRAFT_RS10950

3. Glycine hydroxymethyltransferase, reversible (GHMT2r), EC 2.1.2.1
   L-Serine + 5,6,7,8-Tetrahydrofolate <-> Glycine + H2O + 5,10-Methylenetetrahydrofolate  (cytosol)
   Genes: LREU23DRAFT_RS09255 or LREU23DRAFT_RS09965

4. Glycerate kinase (GLYCK2), EC 2.7.1.165, 2.7.1.31
   ATP + (R)-Glycerate -> D-Glycerate 2-phosphate + ADP + H+  (cytosol)
   Genes: LREU23DRAFT_RS10760

5. L-serine deaminase (SERD_L), EC 4.3.1.15, 4.3.1.17, 4.3.1.19
   L-Serine -> Ammonium + Pyruvate  (cytosol)
   Genes: (LREU23DRAFT_RS07285 and LREU23DRAFT_RS07280) or (b3708_missing or LREU23DRAFT_RS07285 or b4471_missing or b2797_missing or b3117_missing)

6. L-threonine dehydrogenase (THRD), EC 1.1.1.103
   NAD+ + L-Threonine -> L-2-Amino-3-oxobutanoate + H+ + NADH  (cytosol)
   Genes: LREU23DRAFT_RS05110 or LREU23DRAFT_RS05740

Genes: LREU23DRAFT_RS10950, LREU23DRAFT_RS09255, LREU23DRAFT_RS09965, LREU23DRAFT_RS10760, LREU23DRAFT_RS07285, LREU23DRAFT_RS07280, b3708_missing, b4471_missing, b2797_missing, b3117_missing, LREU23DRAFT_RS05110, LREU23DRAFT_RS05740